Biosynthesis of cofactors - Clostridium pasteurianum BC1 (part 1 of 2)
KEGG pathway cpas01240
Organism: Clostridium pasteurianum BC1 (Prokaryotes > Bacteria > Clostridia > Clostridium)
Genes are placed on KEGG's reference pathway by orthology. The organism may not use every step.
Class: Pathway map

Cobalamin biosynthesis, anaerobic, uroporphyrinogen III => sirohydrochlorin => cobyrinate a,c-diamide (module M00924, complete in this genome):
1. Uroporphyrinogen III => Precorrin 2. 2 S-Adenosyl-L-methionine + Uroporphyrinogen III <=> 2 S-Adenosyl-L-homocysteine + Precorrin 2 (R03194, EC 2.1.1.107). Catalysed by uroporphyrinogen III methyltransferase / synthase: Clopa_4337.
2. Precorrin 2 => Sirohydrochlorin. Precorrin 2 + NAD+ <=> Sirohydrochlorin + NADH + H+ (R03947, EC 1.3.1.76). Catalysed by precorrin-2 dehydrogenase: Clopa_4355.
3. Sirohydrochlorin => Cobalt-sirohydrochlorin. Sirohydrochlorin + Cobalt ion <=> Cobalt-sirohydrochlorin + 2 H+ (R05807, EC 4.99.1.3). Catalysed by sirohydrochlorin cobaltochelatase: Clopa_1203.
4. Cobalt-sirohydrochlorin => Cobalt-factor III. Cobalt-sirohydrochlorin + S-Adenosyl-L-methionine <=> Cobalt-factor III + S-Adenosyl-L-homocysteine (R05808, EC 2.1.1.151). Catalysed by precorrin-2/cobalt-factor-2 C20-methyltransferase: Clopa_1217.
5. Cobalt-factor III => Cobalt-precorrin 4. S-Adenosyl-L-methionine + Cobalt-factor III + Reduced acceptor <=> S-Adenosyl-L-homocysteine + Cobalt-precorrin 4 + Acceptor (R11580, EC 2.1.1.272). Catalysed by precorrin-3B C17-methyltransferase / cobalt-factor III methyltransferase: Clopa_1220.
6. Cobalt-precorrin 4 => Cobalt-precorrin 5A. Cobalt-precorrin 4 + S-Adenosyl-L-methionine <=> Cobalt-precorrin 5A + S-Adenosyl-L-homocysteine (R05810, EC 2.1.1.271). Catalysed by precorrin-4/cobalt-precorrin-4 C11-methyltransferase: Clopa_1218.
7. Cobalt-precorrin 5A => Cobalt-precorrin 5B. Cobalt-precorrin 5A + H2O <=> Cobalt-precorrin 5B + Acetaldehyde (R07772, EC 3.7.1.12). Catalysed by cobalt-precorrin 5A hydrolase: Clopa_1219.
8. Cobalt-precorrin 5B => Cobalt-precorrin 6. Cobalt-precorrin 5B + S-Adenosyl-L-methionine <=> Cobalt-precorrin 6 + S-Adenosyl-L-homocysteine (R07773, EC 2.1.1.195). Catalysed by cobalt-precorrin-5B (C1)-methyltransferase: Clopa_1213.
9. Cobalt-precorrin 6 => Cobalt-dihydro-precorrin 6. Cobalt-precorrin 6 + NADH + H+ <=> Cobalt-dihydro-precorrin 6 + NAD+ (R05812, EC 1.3.1.106). Catalysed by precorrin-6A/cobalt-precorrin-6A reductase: Clopa_1221.
10. Cobalt-dihydro-precorrin 6 => Cobalt-precorrin 7. Cobalt-dihydro-precorrin 6 + S-Adenosyl-L-methionine <=> Cobalt-precorrin 7 + S-Adenosyl-L-homocysteine + CO2 (R07774, EC 2.1.1.196). Catalysed by cobalt-precorrin-6B (C15)-methyltransferase: Clopa_1216.
11. Cobalt-precorrin 7 => Cobalt-precorrin 8. Cobalt-precorrin 7 + S-Adenosyl-L-methionine <=> Cobalt-precorrin 8 + S-Adenosyl-L-homocysteine (R07775, EC 2.1.1.289). Catalysed by cobalt-precorrin-7 (C5)-methyltransferase: Clopa_1215.
12. Cobalt-precorrin 8 <=> Cobyrinate (R05814, EC 5.4.99.60). Catalysed by precorrin-8X/cobalt-precorrin-8 methylmutase: Clopa_1212.
13. Cobyrinate => Cob(II)yrinate a,c diamide. Cobyrinate + 2 L-Glutamine + 2 ATP + 2 H2O <=> Cob(II)yrinate a,c diamide + 2 L-Glutamate + 2 ADP + 2 Orthophosphate (R05815, EC 6.3.5.11). Catalysed by cobyrinic acid a,c-diamide synthase: Clopa_1210.

Cobalamin biosynthesis, cobyrinate a,c-diamide => cobalamin (module M00122, complete in this genome):
1. Cob(II)yrinate a,c diamide => Adenosyl cobyrinate a,c diamide. 2 ATP + 2 Cob(II)yrinate a,c diamide + [Reduced NADPH---hemoprotein reductase] <=> 2 Triphosphate + 2 Adenosyl cobyrinate a,c diamide + [Oxidized NADPH---hemoprotein reductase] (R12184, EC 2.5.1.17). Catalysed by cob(I)alamin adenosyltransferase: Clopa_1209.
2. Adenosyl cobyrinate a,c diamide => Adenosyl cobyrinate hexaamide. Adenosyl cobyrinate a,c diamide + 4 L-Glutamine + 4 ATP + 4 H2O <=> Adenosyl cobyrinate hexaamide + 4 L-Glutamate + 4 Orthophosphate + 4 ADP (R05225, EC 6.3.5.10). Catalysed by adenosylcobyric acid synthase: Clopa_1204.
3. Adenosyl cobyrinate hexaamide => Adenosyl cobinamide. ATP + Adenosyl cobyrinate hexaamide + (R)-1-Aminopropan-2-ol <=> ADP + Orthophosphate + Adenosyl cobinamide (R07302, EC 6.3.1.10). Catalysed by adenosylcobinamide-phosphate synthase: Clopa_1205.
4. Adenosyl cobinamide => Adenosyl cobinamide phosphate. Adenosyl cobinamide + ATP <=> Adenosyl cobinamide phosphate + ADP (R05221, EC 2.7.1.156). Catalysed by adenosylcobinamide kinase / adenosylcobinamide-phosphate guanylyltransferase: Clopa_4111. Alternatively: Adenosyl cobinamide + GTP <=> Adenosyl cobinamide phosphate + GDP (R06558, EC 2.7.1.156). Catalysed by adenosylcobinamide kinase / adenosylcobinamide-phosphate guanylyltransferase: Clopa_4111.
  Alternative to steps 3-4: Adenosyl cobyrinate hexaamide => Adenosyl cobinamide phosphate. Adenosyl cobyrinate hexaamide + D-1-Aminopropan-2-ol O-phosphate + ATP <=> Adenosyl cobinamide phosphate + ADP + Orthophosphate (R06529, EC 6.3.1.10). Catalysed by adenosylcobinamide-phosphate synthase: Clopa_1205.
5. Adenosyl cobinamide phosphate => Adenosine-GDP-cobinamide. Adenosyl cobinamide phosphate + GTP <=> Adenosine-GDP-cobinamide + Diphosphate (R05222, EC 2.7.7.62). Catalysed by adenosylcobinamide kinase / adenosylcobinamide-phosphate guanylyltransferase: Clopa_4111.
6. New starting compound: Dimethylbenzimidazole => N1-(5-Phospho-alpha-D-ribosyl)-5,6-dimethylbenzimidazole. Nicotinate D-ribonucleotide + Dimethylbenzimidazole <=> Nicotinate + N1-(5-Phospho-alpha-D-ribosyl)-5,6-dimethylbenzimidazole + H+ (R04148, EC 2.4.2.21). Catalysed by nicotinate-nucleotide--dimethylbenzimidazole phosphoribosyltransferase: Clopa_4112.
7. N1-(5-Phospho-alpha-D-ribosyl)-5,6-dimethylbenzimidazole => alpha-Ribazole. N1-(5-Phospho-alpha-D-ribosyl)-5,6-dimethylbenzimidazole + H2O <=> alpha-Ribazole + Orthophosphate (R04594, EC 3.1.3.73). Catalysed by alpha-ribazole phosphatase: Clopa_4109.
8. Adenosine-GDP-cobinamide + alpha-Ribazole => Cobamide coenzyme. Cobamide coenzyme + GMP <=> Adenosine-GDP-cobinamide + alpha-Ribazole (R05223, EC 2.7.8.26). Catalysed by adenosylcobinamide-GDP ribazoletransferase: Clopa_4110.

Menaquinone biosynthesis, chorismate (+ polyprenyl-PP) => menaquinol (module M00116, complete in this genome):
1. Chorismate <=> Isochorismate (R01717, EC 5.4.4.2). Catalysed by menaquinone-specific isochorismate synthase: Clopa_1974.
2. Isochorismate => 2-Succinyl-5-enolpyruvyl-6-hydroxy-3-cyclohexene-1-carboxylate. Isochorismate + 2-Oxoglutarate <=> 2-Succinyl-5-enolpyruvyl-6-hydroxy-3-cyclohexene-1-carboxylate + CO2 (R08165, EC 2.2.1.9). Catalysed by 2-succinyl-5-enolpyruvyl-6-hydroxy-3-cyclohexene-1-carboxylate synthase: Clopa_1975.
3. 2-Succinyl-5-enolpyruvyl-6-hydroxy-3-cyclohexene-1-carboxylate => (1R,6R)-6-Hydroxy-2-succinylcyclohexa-2,4-diene-1-carboxylate. 2-Succinyl-5-enolpyruvyl-6-hydroxy-3-cyclohexene-1-carboxylate <=> (1R,6R)-6-Hydroxy-2-succinylcyclohexa-2,4-diene-1-carboxylate + Pyruvate (R08166, EC 4.2.99.20). Catalysed by 2-succinyl-6-hydroxy-2,4-cyclohexadiene-1-carboxylate synthase: Clopa_1998.
4. (1R,6R)-6-Hydroxy-2-succinylcyclohexa-2,4-diene-1-carboxylate => 2-Succinylbenzoate. 2-Succinylbenzoate + H2O <=> (1R,6R)-6-Hydroxy-2-succinylcyclohexa-2,4-diene-1-carboxylate (R04031, EC 4.2.1.113). Catalysed by o-succinylbenzoate synthase: Clopa_2001.
5. 2-Succinylbenzoate => 2-Succinylbenzoyl-CoA. ATP + 2-Succinylbenzoate + CoA <=> AMP + Diphosphate + 2-Succinylbenzoyl-CoA (R04030, EC 6.2.1.26). Catalysed by o-succinylbenzoate---CoA ligase: Clopa_2000.
6. 2-Succinylbenzoyl-CoA => 1,4-Dihydroxy-2-naphthoyl-CoA. 2-Succinylbenzoyl-CoA <=> 1,4-Dihydroxy-2-naphthoyl-CoA + H2O (R07263, EC 4.1.3.36). Catalysed by naphthoate synthase: Clopa_1999.
7. 1,4-Dihydroxy-2-naphthoyl-CoA => 1,4-Dihydroxy-2-naphthoate. 1,4-Dihydroxy-2-naphthoyl-CoA + H2O <=> 1,4-Dihydroxy-2-naphthoate + CoA (R07262, EC 3.1.2.28). Catalysed by 1,4-dihydroxy-2-naphthoyl-CoA hydrolase: Clopa_2002.
8. 1,4-Dihydroxy-2-naphthoate + all-trans-Polyprenyl diphosphate => Demethylmenaquinol. all-trans-Polyprenyl diphosphate + 1,4-Dihydroxy-2-naphthoate <=> Demethylmenaquinol + Diphosphate + CO2 (R10757, EC 2.5.1.74). Catalysed by 1,4-dihydroxy-2-naphthoate polyprenyltransferase: Clopa_2003.
9. Demethylmenaquinol => Menaquinol. Demethylmenaquinol + S-Adenosyl-L-methionine <=> Menaquinol + S-Adenosyl-L-homocysteine (R09736, EC 2.1.1.163). Catalysed by demethylmenaquinone methyltransferase / 2-methoxy-6-polyprenyl-1,4-benzoquinol methylase: Clopa_1969.

De novo pyrimidine biosynthesis, glutamine (+ PRPP) => UMP (module M00051, complete in this genome):
1. L-Glutamine => Carbamoyl phosphate. 2 ATP + L-Glutamine + HCO3- + H2O <=> 2 ADP + Orthophosphate + L-Glutamate + Carbamoyl phosphate (R00575, EC 6.3.5.5). Catalysed by carbamoyl-phosphate synthase large subunit: Clopa_1632; carbamoyl-phosphate synthase small subunit: Clopa_1631.
2. Carbamoyl phosphate => N-Carbamoyl-L-aspartate. Carbamoyl phosphate + L-Aspartate <=> Orthophosphate + N-Carbamoyl-L-aspartate (R01397, EC 2.1.3.2). Catalysed by aspartate carbamoyltransferase catalytic subunit: Clopa_1623; aspartate carbamoyltransferase regulatory subunit: Clopa_1624.
3. N-Carbamoyl-L-aspartate => (S)-Dihydroorotate. (S)-Dihydroorotate + H2O <=> N-Carbamoyl-L-aspartate (R01993, EC 3.5.2.3). Catalysed by dihydroorotase: Clopa_1625.
4. (S)-Dihydroorotate => Orotate. (S)-Dihydroorotate + NAD+ <=> Orotate + H+ + NADH (R01869, EC 1.3.1.14). Catalysed by dihydroorotate dehydrogenase electron transfer subunit: Clopa_1627; dihydroorotate dehydrogenase (NAD+) catalytic subunit: Clopa_1628.
5. Orotate + 5-Phospho-alpha-D-ribose 1-diphosphate => Orotidine 5'-phosphate. Orotidine 5'-phosphate + Diphosphate <=> Orotate + 5-Phospho-alpha-D-ribose 1-diphosphate (R01870, EC 2.4.2.10). Catalysed by orotate phosphoribosyltransferase: Clopa_1629.
6. Orotidine 5'-phosphate => UMP. Orotidine 5'-phosphate <=> UMP + CO2 (R00965, EC 4.1.1.23). Catalysed by orotidine-5'-phosphate decarboxylase: Clopa_1626.

Pyrimidine ribonucleotide biosynthesis, UMP => UDP/UTP,CDP/CTP (module M00052, complete in this genome):
1. UMP <=> UDP. ATP + UMP <=> ADP + UDP (R00158, EC 2.7.4.22). Catalysed by uridylate kinase: Clopa_2579.
2. UDP <=> UTP. ATP + UDP <=> ADP + UTP (R00156, EC 2.7.4.6). Catalysed by nucleoside-diphosphate kinase: Clopa_3335.
3. UTP => CTP. ATP + UTP + Ammonia <=> ADP + Orthophosphate + CTP (R00571, EC 6.3.4.2). Catalysed by CTP synthase: Clopa_0373. Alternatively: ATP + UTP + L-Glutamine + H2O <=> ADP + Orthophosphate + CTP + L-Glutamate (R00573, EC 6.3.4.2). Catalysed by CTP synthase: Clopa_0373.
4. CTP <=> CDP. ATP + CDP <=> ADP + CTP (R00570, EC 2.7.4.6). Catalysed by nucleoside-diphosphate kinase: Clopa_3335.

NAD biosynthesis, aspartate => quinolinate => NAD (module M00115, complete in this genome):
1. L-Aspartate => Iminoaspartate. L-Aspartate + Oxygen <=> Iminoaspartate + Hydrogen peroxide (R00481, EC 1.4.3.16). Catalysed by L-aspartate oxidase: Clopa_0299.
2. Iminoaspartate => Quinolinate. Quinolinate + 2 H2O + Orthophosphate <=> Iminoaspartate + Glycerone phosphate (R04292, EC 2.5.1.72). Catalysed by quinolinate synthase: Clopa_0298.
3. Quinolinate => Nicotinate D-ribonucleotide. Nicotinate D-ribonucleotide + Diphosphate + CO2 <=> Quinolinate + 5-Phospho-alpha-D-ribose 1-diphosphate (R03348, EC 2.4.2.19). Catalysed by nicotinate-nucleotide pyrophosphorylase (carboxylating): Clopa_0299.
4. Nicotinate D-ribonucleotide => Deamino-NAD+. ATP + Nicotinate D-ribonucleotide <=> Diphosphate + Deamino-NAD+ (R03005, EC 2.7.7.18). Catalysed by nicotinate-nucleotide adenylyltransferase: Clopa_2174.
5. Deamino-NAD+ => NAD+. ATP + Deamino-NAD+ + L-Glutamine + H2O <=> AMP + Diphosphate + NAD+ + L-Glutamate (R00257, EC 6.3.5.1). Catalysed by NAD+ synthase (glutamine-hydrolysing): Clopa_3227.

Pantothenate biosynthesis, valine/L-aspartate => pantothenate (module M00119, complete in this genome):
1. L-Valine <=> 3-Methyl-2-oxobutanoic acid. L-Valine + 2-Oxoglutarate <=> 3-Methyl-2-oxobutanoic acid + L-Glutamate (R01214, EC 2.6.1.42). Catalysed by branched-chain amino acid aminotransferase: Clopa_2981, Clopa_4784.
2. 3-Methyl-2-oxobutanoic acid => 2-Dehydropantoate. 5,10-Methylenetetrahydrofolate + 3-Methyl-2-oxobutanoic acid + H2O <=> Tetrahydrofolate + 2-Dehydropantoate (R01226, EC 2.1.2.11). Catalysed by 3-methyl-2-oxobutanoate hydroxymethyltransferase: Clopa_3978.
3. 2-Dehydropantoate => (R)-Pantoate. (R)-Pantoate + NADP+ <=> 2-Dehydropantoate + NADPH + H+ (R02472, EC 1.1.1.169). Catalysed by 2-dehydropantoate 2-reductase: Clopa_1125, Clopa_3581.
4. New starting compound: L-Aspartate => beta-Alanine. L-Aspartate <=> beta-Alanine + CO2 (R00489, EC 4.1.1.11). Catalysed by aspartate 1-decarboxylase: Clopa_3980.
5. (R)-Pantoate + beta-Alanine => Pantothenate. ATP + (R)-Pantoate + beta-Alanine <=> AMP + Diphosphate + Pantothenate (R02473, EC 6.3.2.1). Catalysed by pantoate--beta-alanine ligase: Clopa_3979.

Coenzyme A biosynthesis, pantothenate => CoA (module M00120, complete in this genome):
1. Pantothenate => D-4'-Phosphopantothenate. ATP + Pantothenate <=> ADP + D-4'-Phosphopantothenate (R03018, EC 2.7.1.33). Catalysed by type III pantothenate kinase: Clopa_4563.
2. D-4'-Phosphopantothenate => (R)-4'-Phosphopantothenoyl-L-cysteine. CTP + D-4'-Phosphopantothenate + L-Cysteine <=> CMP + Diphosphate + (R)-4'-Phosphopantothenoyl-L-cysteine (R04231, EC 6.3.2.5). Catalysed by phosphopantothenoylcysteine decarboxylase / phosphopantothenate---cysteine ligase: Clopa_2447.
3. (R)-4'-Phosphopantothenoyl-L-cysteine => Pantetheine 4'-phosphate. (R)-4'-Phosphopantothenoyl-L-cysteine <=> Pantetheine 4'-phosphate + CO2 (R03269, EC 4.1.1.36). Catalysed by phosphopantothenoylcysteine decarboxylase / phosphopantothenate---cysteine ligase: Clopa_2447.
4. Pantetheine 4'-phosphate => Dephospho-CoA. ATP + Pantetheine 4'-phosphate <=> Diphosphate + Dephospho-CoA (R03035, EC 2.7.7.3). Catalysed by pantetheine-phosphate adenylyltransferase: Clopa_2465.
5. Dephospho-CoA => CoA. ATP + Dephospho-CoA <=> ADP + CoA (R00130, EC 2.7.1.24). Catalysed by dephospho-CoA kinase: Clopa_2064.

Biotin biosynthesis, pimeloyl-ACP/CoA => biotin (module M00123, complete in this genome):
1. Pimeloyl-[acyl-carrier protein] => 8-Amino-7-oxononanoate. Pimeloyl-[acyl-carrier protein] + L-Alanine <=> 8-Amino-7-oxononanoate + Acyl-carrier protein + CO2 (R10124, EC 2.3.1.47). Catalysed by 8-amino-7-oxononanoate synthase: Clopa_1510.
2. New starting compound: Pimeloyl-CoA => 8-Amino-7-oxononanoate. Pimeloyl-CoA + L-Alanine <=> 8-Amino-7-oxononanoate + CoA + CO2 (R03210, EC 2.3.1.47). Catalysed by 8-amino-7-oxononanoate synthase: Clopa_1510.
3. 8-Amino-7-oxononanoate => 7,8-Diaminononanoate. S-Adenosyl-L-methionine + 8-Amino-7-oxononanoate <=> S-Adenosyl-4-methylthio-2-oxobutanoate + 7,8-Diaminononanoate (R03231, EC 2.6.1.62). Catalysed by adenosylmethionine---8-amino-7-oxononanoate aminotransferase: Clopa_1517.
4. 7,8-Diaminononanoate => Dethiobiotin. ATP + 7,8-Diaminononanoate + CO2 <=> ADP + Orthophosphate + Dethiobiotin (R03182, EC 6.3.3.3). Catalysed by dethiobiotin synthetase: Clopa_1516.
5. Dethiobiotin => Biotin. Dethiobiotin + Sulfur donor + 2 S-Adenosyl-L-methionine + 2 e- + 2 H+ <=> Biotin + 2 L-Methionine + 2 5'-Deoxyadenosine (R01078, EC 2.8.1.6). Catalysed by biotin synthase: Clopa_0793, Clopa_2990.

Adenine ribonucleotide biosynthesis, IMP => ADP,ATP (module M00049, complete in this genome):
1. IMP => N6-(1,2-Dicarboxyethyl)-AMP. GTP + IMP + L-Aspartate <=> GDP + Orthophosphate + N6-(1,2-Dicarboxyethyl)-AMP (R01135, EC 6.3.4.4). Catalysed by adenylosuccinate synthase: Clopa_4834.
2. N6-(1,2-Dicarboxyethyl)-AMP => AMP. N6-(1,2-Dicarboxyethyl)-AMP <=> Fumarate + AMP (R01083, EC 4.3.2.2). Catalysed by adenylosuccinate lyase: Clopa_2611.
3. AMP => ADP. ATP + AMP <=> 2 ADP (R00127, EC 2.7.4.3). Catalysed by adenylate kinase: Clopa_4491.
4. ADP => ATP. ATP + NDP <=> ADP + Nucleoside triphosphate (R00331, EC 2.7.4.6). Catalysed by nucleoside-diphosphate kinase: Clopa_3335.

C1-unit interconversion, prokaryotes (module M00140, complete in this genome):
1. Tetrahydrofolate => 5,10-Methylenetetrahydrofolate. 5,10-Methylenetetrahydrofolate + Glycine + H2O <=> Tetrahydrofolate + L-Serine (R00945, EC 2.1.2.1). Catalysed by glycine hydroxymethyltransferase: Clopa_2339.
2. 5,10-Methylenetetrahydrofolate <=> 5,10-Methenyltetrahydrofolate. 5,10-Methylenetetrahydrofolate + NADP+ <=> 5,10-Methenyltetrahydrofolate + NADPH (R01220, EC 1.5.1.5). Catalysed by methylenetetrahydrofolate dehydrogenase (NADP+) / methenyltetrahydrofolate cyclohydrolase: Clopa_2832.
3. 5,10-Methenyltetrahydrofolate <=> 10-Formyltetrahydrofolate. 5,10-Methenyltetrahydrofolate + H2O <=> 10-Formyltetrahydrofolate + H+ (R01655, EC 3.5.4.9). Catalysed by methylenetetrahydrofolate dehydrogenase (NADP+) / methenyltetrahydrofolate cyclohydrolase: Clopa_2832; methenyltetrahydrofolate cyclohydrolase: Clopa_3023.
4. 10-Formyltetrahydrofolate => Tetrahydrofolate. Tetrahydrofolate + Formate + ATP <=> ADP + Orthophosphate + 10-Formyltetrahydrofolate (R00943, EC 6.3.4.3). Catalysed by formate--tetrahydrofolate ligase: Clopa_4564.

Heme biosynthesis, archaea, siroheme => heme (module M00847, complete in this genome):
1. Siroheme => 12,18-Didecarboxysiroheme. Siroheme <=> 12,18-Didecarboxysiroheme + 2 CO2 (R12000, EC 4.1.1.111). Catalysed by siroheme decarboxylase: Clopa_0540, Clopa_0541.
2. 12,18-Didecarboxysiroheme <=> Fe-coproporphyrin III (R12001). Catalysed by Fe-coproporphyrin III synthase: Clopa_0538.
3. Fe-coproporphyrin III => Heme. Fe-coproporphyrin III + 2 S-Adenosyl-L-methionine <=> Heme + 2 CO2 + 2 5'-Deoxyadenosine + 2 L-Methionine (R12002, EC 1.3.98.6). Catalysed by AdoMet-dependent heme synthase: Clopa_0539.

Riboflavin biosynthesis, plants and bacteria, GTP => riboflavin/FMN/FAD (module M00125, partly present):
1. GTP => 2,5-Diamino-6-(5-phospho-D-ribosylamino)pyrimidin-4(3H)-one. GTP + 4 H2O <=> Formate + 2,5-Diamino-6-(5-phospho-D-ribosylamino)pyrimidin-4(3H)-one + 2 Orthophosphate (R00425, EC 3.5.4.25). Catalysed by 3,4-dihydroxy 2-butanone 4-phosphate synthase / GTP cyclohydrolase II: Clopa_0219.
2. 2,5-Diamino-6-(5-phospho-D-ribosylamino)pyrimidin-4(3H)-one => 5-Amino-6-(5'-phosphoribosylamino)uracil. 2,5-Diamino-6-(5-phospho-D-ribosylamino)pyrimidin-4(3H)-one + H2O <=> 5-Amino-6-(5'-phosphoribosylamino)uracil + Ammonia (R03459, EC 3.5.4.26). Catalysed by diaminohydroxyphosphoribosylaminopyrimidine deaminase / 5-amino-6-(5-phosphoribosylamino)uracil reductase: Clopa_0221.
3. 5-Amino-6-(5'-phosphoribosylamino)uracil => 5-Amino-6-(5'-phospho-D-ribitylamino)uracil. 5-Amino-6-(5'-phospho-D-ribitylamino)uracil + NADP+ <=> 5-Amino-6-(5'-phosphoribosylamino)uracil + NADPH + H+ (R03458, EC 1.1.1.193). Catalysed by diaminohydroxyphosphoribosylaminopyrimidine deaminase / 5-amino-6-(5-phosphoribosylamino)uracil reductase: Clopa_0221.
4. 5-Amino-6-(5'-phospho-D-ribitylamino)uracil => 5-Amino-6-(1-D-ribitylamino)uracil. Reaction R07280. No gene is listed for this step.
5. New starting compound: D-Ribulose 5-phosphate => L-3,4-Dihydroxybutan-2-one 4-phosphate. D-Ribulose 5-phosphate <=> L-3,4-Dihydroxybutan-2-one 4-phosphate + Formate (R07281, EC 4.1.99.12). Catalysed by 3,4-dihydroxy 2-butanone 4-phosphate synthase / GTP cyclohydrolase II: Clopa_0219.
6. 5-Amino-6-(1-D-ribitylamino)uracil + L-3,4-Dihydroxybutan-2-one 4-phosphate => 6,7-Dimethyl-8-(D-ribityl)lumazine. 5-Amino-6-(1-D-ribitylamino)uracil + L-3,4-Dihydroxybutan-2-one 4-phosphate <=> 6,7-Dimethyl-8-(D-ribityl)lumazine + 2 H2O + Orthophosphate (R04457, EC 2.5.1.78). Catalysed by 6,7-dimethyl-8-ribityllumazine synthase: Clopa_0218.
7. 6,7-Dimethyl-8-(D-ribityl)lumazine => Riboflavin. 2 6,7-Dimethyl-8-(D-ribityl)lumazine <=> Riboflavin + 5-Amino-6-(1-D-ribitylamino)uracil (R00066, EC 2.5.1.9). Catalysed by riboflavin synthase: Clopa_0220.
8. Riboflavin => FMN. ATP + Riboflavin <=> ADP + FMN (R00549, EC 2.7.1.26). Catalysed by riboflavin kinase / FMN adenylyltransferase: Clopa_2596.
9. FMN => FAD. ATP + FMN <=> Diphosphate + FAD (R00161, EC 2.7.7.2). Catalysed by riboflavin kinase / FMN adenylyltransferase: Clopa_2596.

Pimeloyl-ACP biosynthesis, BioC-BioH pathway, malonyl-ACP => pimeloyl-ACP (module M00572, partly present):
1. Malonyl-[acyl-carrier protein] => Malonyl-[acp] methyl ester. S-Adenosyl-L-methionine + Malonyl-[acyl-carrier protein] <=> S-Adenosyl-L-homocysteine + Malonyl-[acp] methyl ester (R09543, EC 2.1.1.197). Catalysed by malonyl-CoA O-methyltransferase: Clopa_1508.
2. Malonyl-[acp] methyl ester => 3-Ketoglutaryl-[acp] methyl ester. Malonyl-[acp] methyl ester + Malonyl-[acyl-carrier protein] <=> 3-Ketoglutaryl-[acp] methyl ester + CO2 + Acyl-carrier protein (R10115, EC 2.3.1.179). Catalysed by 3-oxoacyl-[acyl-carrier-protein] synthase II: Clopa_2116, Clopa_4809.
3. 3-Ketoglutaryl-[acp] methyl ester => 3-Hydroxyglutaryl-[acp] methyl ester. 3-Ketoglutaryl-[acp] methyl ester + NADPH + H+ <=> 3-Hydroxyglutaryl-[acp] methyl ester + NADP+ (R10116, EC 1.1.1.100). Catalysed by 3-oxoacyl-[acyl-carrier protein] reductase: Clopa_0961, Clopa_1525, Clopa_1653, Clopa_4160, Clopa_4260, Clopa_4810.
